AGORA 1.03 Enterococcus hirae ATCC 9790: Peptide metabolism
Organism: Enterococcus hirae ATCC 9790
18 reactions and 4 genes.

1. Hydrolysis of L-alanyl-L-aspartate (ALAASP1c)
   L-alanyl-L-aspartate + H2O <-> L-alanine + L-aspartate(1-)  (cytosol)
   Genes: g.27747.CDS.441 or g.27747.CDS.373 or g.27747.CDS.1925 or (g.27747.CDS.1423 or g.27747.CDS.1925)

2. Hydrolysis of L-alanyl-L-glutamine (ALAGLN1c)
   L-alanyl-L-glutamine + H2O <-> L-alanine + L-glutamine  (cytosol)
   Genes: g.27747.CDS.441 or g.27747.CDS.373 or g.27747.CDS.1925 or (g.27747.CDS.1423 or g.27747.CDS.1925)

3. Hydrolysis of L-alanyl-L-glutamate (ALAGLU1c)
   L-alanyl-L-glutamate + H2O <-> L-alanine + L-glutamate(1-)  (cytosol)
   Genes: g.27747.CDS.441 or g.27747.CDS.373 or g.27747.CDS.1925 or (g.27747.CDS.1423 or g.27747.CDS.1925)

4. Hydrolysis of L-alanylglycine (ALAGLY1c)
   L-alanylglycine + H2O <-> L-alanine + Glycine  (cytosol)
   Genes: g.27747.CDS.441 or g.27747.CDS.373 or g.27747.CDS.1925 or (g.27747.CDS.1925 or g.27747.CDS.1423)

5. Hydrolysis of L-alanyl-L-histidine (ALAHIS1c)
   L-alanyl-L-histidine + H2O <-> L-alanine + L-histidine  (cytosol)
   Genes: g.27747.CDS.441 or g.27747.CDS.373 or g.27747.CDS.1925 or (g.27747.CDS.1423 or g.27747.CDS.1925)

6. Hydrolysis of L-alanyl-L-leucine (ALALEU1c)
   L-alanyl-L-leucine + H2O <-> L-alanine + L-leucine  (cytosol)
   Genes: g.27747.CDS.441 or g.27747.CDS.373 or g.27747.CDS.1925 or (g.27747.CDS.1925 or g.27747.CDS.1423)

7. Hydrolysis of L-alanyl-L-threonine (ALATHR1c)
   L-alanyl-L-threonine + H2O <-> L-alanine + L-threonine  (cytosol)
   Genes: g.27747.CDS.441 or g.27747.CDS.373 or g.27747.CDS.1925 or (g.27747.CDS.1423 or g.27747.CDS.1925)

8. Hydrolysis of L-methionyl-L-alanine (METALA1c)
   H2O + L-methionyl-L-alanine <-> L-alanine + L-methionine  (cytosol)
   Genes: g.27747.CDS.441 or g.27747.CDS.373 or g.27747.CDS.1925 or (g.27747.CDS.1925 or g.27747.CDS.1423)

9. Hydrolysis of Glycyl-L-methionine (GLYMET1c)
   Glycyl-L-methionine + H2O <-> Glycine + L-methionine  (cytosol)
   Genes: g.27747.CDS.441 or g.27747.CDS.373 or g.27747.CDS.1925 or (g.27747.CDS.1423 or g.27747.CDS.1925)

10. Hydrolysis of Glycyl-L-asparagine (GLYASN1c)
   Glycyl-L-asparagine + H2O <-> L-asparagine + Glycine  (cytosol)
   Genes: g.27747.CDS.441 or g.27747.CDS.373 or g.27747.CDS.1925 or (g.27747.CDS.1925 or g.27747.CDS.1423)

11. Hydrolysis of Glycyl-L-aspartate (GLYASP1c)
   Glycyl-L-aspartate + H2O <-> L-aspartate(1-) + Glycine  (cytosol)
   Genes: g.27747.CDS.441 or g.27747.CDS.373 or g.27747.CDS.1925 or (g.27747.CDS.1423 or g.27747.CDS.1925)

12. Hydrolysis of Glycyl-L-glutamine (GLYGLN1c)
   Glycyl-L-glutamine + H2O <-> L-glutamine + Glycine  (cytosol)
   Genes: g.27747.CDS.441 or g.27747.CDS.373 or g.27747.CDS.1925 or (g.27747.CDS.1925 or g.27747.CDS.1423)

13. Hydrolysis of Glycyl-L-glutamate (GLYGLU1c)
   Glycyl-L-glutamate + H2O <-> L-glutamate(1-) + Glycine  (cytosol)
   Genes: g.27747.CDS.441 or g.27747.CDS.373 or g.27747.CDS.1925 or (g.27747.CDS.1423 or g.27747.CDS.1925)

14. Hydrolysis of Glycylleucine (GLYLEUHYDROc), EC 3.4.11.2
   Glycylleucine + H2O <-> Glycine + L-leucine  (cytosol)
   Genes: g.27747.CDS.441 or g.27747.CDS.373 or g.27747.CDS.1925 or (g.27747.CDS.1423 or g.27747.CDS.1925)

15. Hydrolysis of Glycylphenylalanine (GLYPHEHYc), EC 3.4.11.2, 3.4.13
   Glycylphenylalanine + H2O <-> Glycine + L-phenylalanine  (cytosol)
   Genes: g.27747.CDS.441 or g.27747.CDS.373 or g.27747.CDS.1925 or (g.27747.CDS.1925 or g.27747.CDS.1423)

16. Hydrolysis of Prolylglycine (GLYPROPRO1c), EC 3.4.13.18
   Glycylproline + H2O <-> Glycine + L-proline  (cytosol)
   Genes: g.27747.CDS.441 or g.27747.CDS.373 or g.27747.CDS.1925 or (g.27747.CDS.1925 or g.27747.CDS.1423)

17. Hydrolysis of Glycyl-L-tyrosine (GLYTYR1c)
   Glycyl-L-tyrosine + H2O <-> Glycine + L-tyrosine  (cytosol)
   Genes: g.27747.CDS.441 or g.27747.CDS.373 or g.27747.CDS.1925 or (g.27747.CDS.1423 or g.27747.CDS.1925)

18. Gly-Cys aminopeptidase (AMPTASEGC)
   Gly-Cys + H2O -> L-cysteine + Glycine  (cytosol)
   Genes: g.27747.CDS.441 or g.27747.CDS.373 or g.27747.CDS.1925 or (g.27747.CDS.1423 or g.27747.CDS.1925)

Genes: g.27747.CDS.441, g.27747.CDS.373, g.27747.CDS.1925, g.27747.CDS.1423